Lysine degradation - Haloarcula marismortui ATCC 43049
KEGG pathway hma00310
Organism: Haloarcula marismortui ATCC 43049 (Prokaryotes > Archaea > Methanobacteriota > Haloarcula)
Derived from the reference map by orthology, which does not show that the pathway is active here.
Class: Metabolism > Amino acid metabolism

## Reactions
  5-Oxopentanoate <=> Glutarate. 5-Oxopentanoate + NAD+ + H2O <=> Glutarate + NADH + H+ (R02401, EC 1.2.1.20). Catalysed by succinate-semialdehyde dehydrogenase / glutarate-semialdehyde dehydrogenase: gabD (rrnB0219).
  Glutaryl-CoA => Crotonoyl-CoA. Glutaryl-CoA + Electron-transferring flavoprotein <=> Crotonoyl-CoA + Reduced electron-transferring flavoprotein + CO2 (R02488, EC 1.3.8.6). Catalysed by glutaryl-CoA dehydrogenase: gcdH (rrnAC1972).
  Acetoacetyl-CoA => Acetyl-CoA. 2 Acetyl-CoA <=> CoA + Acetoacetyl-CoA (R00238, EC 2.3.1.16, 2.3.1.9). Catalysed by acetyl-CoA C-acetyltransferase: aca2 (rrnAC2815), yqeF (rrnAC3497), aca1 (rrnB0240), acaB1 (rrnB0309), acaB3 (rrnAC0896), acaB2 (rrnB0242).
  Enzyme N6-(dihydrolipoyl)lysine => Enzyme N6-(lipoyl)lysine. Enzyme N6-(dihydrolipoyl)lysine + NAD+ <=> Enzyme N6-(lipoyl)lysine + NADH + H+ (R07618, EC 1.8.1.4). Catalysed by dihydrolipoyl dehydrogenase: lpdA2 (rrnAC2953), lpdA3 (rrnB0197).
  4-Trimethylammoniobutanal => 4-Trimethylammoniobutanoate. 4-Trimethylammoniobutanal + NAD+ + H2O <=> 4-Trimethylammoniobutanoate + NADH + H+ (R03283, EC 1.2.1.3). Catalysed by aldehyde dehydrogenase (NAD+): aldY4 (rrnAC1973), aldY2 (rrnAC2473), aldY1 (rrnAC2631), aldY2 (rrnAC0201), aldY7 (rrnB0092), aldY6 (rrnB0095), aldY5 (rrnB0246), aldA (pNG7352).
